Cell Envelope Biosynthesis in an organism or community that the file does not name
Subsystem of iEZ481_Glucose-MOPS (JuBiotech/Supplement_to_Heinzel_et_al._MaxEnt_2024), a genome-scale metabolic model of an organism or community that the file does not name. It holds 8 reactions and 8 genes.

reaction | equation | compartment | EC | gene rule | PMID
rmlA2 | gdp + man1p → 3 h + pi + gdpman | cytoplasm | - | rmlA2 | -
glmS | f6p + gln-L → glu-L + gam6p | cytoplasm | - | glmS | -
pmmB_2 | gam6p ⇌ gam1p | cytoplasm | - | pmmB_2 | -
r2_3_1_157 | accoa + gam1p → coa + acgam1p | cytoplasm | - | r2_3_1_157 | -
glmU | utp + acgam1p → ppi + uacgam | cytoplasm | - | glmU | -
murA | pep + uacgam → 3 h + pi + uaccg | cytoplasm | - | murA | -
murB | h + nadph + uaccg → nadp + uamr | cytoplasm | - | murB | -
galU1 | utp + g1p ⇌ ppi + udpg | cytoplasm | - | galU1 | -